AGORA2 Enterococcus faecium PC4 1: Lysine metabolism
Organism: Enterococcus faecium PC4 1
9 reactions and 12 genes.

reaction | equation | compartment | EC | gene rule | PMID
Lysine biosynthesis AAA pathway 2/AcetylCoA to Lysine | N2-Acetyl-L-aminoadipyl-delta-phosphate + NADPH → N2-Acetyl-L-aminoadipate semialdehyde + NADP+ + phosphate | cytosol | - | CUO_RS08445 or WP_002320183.1 | -
N2-(D-1-carboxylethyl)-L-lysine:NADP+ oxidoreductase (L-lysine-forming) | H2O + Lysopine + NADP+ ⇌ H+ + L-lysine + NADPH + Pyruvate | cytosol | - | WP_002310439.1 or CUO_RS12785 | -
lysine decarboxylase | H+ + L-lysine → 1,5-Diaminopentane + CO2 | cytosol | 4.1.1.18 | - | -
4-hydroxy-tetrahydrodipicolinate synthase | L-Aspartate 4-semialdehyde + Pyruvate ⇌ 4-hydroxy-tetrahydrodipicolinate + H2O + H+ | cytosol | - | 791161.5.707.peg or 791161.5.966.peg | -
4-hydroxy-tetrahydrodipicolinate reductase | 4-hydroxy-tetrahydrodipicolinate + H+ + NADH ⇌ H2O + NAD+ + 2,3,4,5-Tetrahydrodipicolinate | cytosol | - | 791161.5.965.peg | -
L,L-diaminopimelate aminotransferase (irreversible) | L-glutamate + H2O + H+ + 2,3,4,5-Tetrahydrodipicolinate → LL-2,6-Diaminoheptanedioate + 2-Oxoglutarate | cytosol | - | 791161.5.964.peg | -
diaminopimelate epimerase | LL-2,6-Diaminoheptanedioate ⇌ meso-2,6-Diaminoheptanedioate | cytosol | 5.1.1.7 | CUO_RS08465 or WP_002308107.1 | -
Acetyl-L,L-diaminopimelate aminotransferase | 2-Oxoglutarate + N6-Acetyl-LL-2,6-diaminoheptanedioate ⇌ N Acetyl L 2 amino 6 oxopimelate + L-glutamate | cytosol | 2.6.1.- | 791161.5.961.peg | -
N-acetyl-L,L-diaminopimelate deacetylase irreversible | H2O + N6-Acetyl-LL-2,6-diaminoheptanedioate → LL-2,6-Diaminoheptanedioate + Acetate | cytosol | - | 791161.5.967_17.peg | -

Genes: 791161.5.964.peg, 791161.5.965.peg, 791161.5.707.peg, 791161.5.966.peg, CUO_RS08445, WP_002320183.1, 791161.5.961.peg, WP_002310439.1, CUO_RS12785, 791161.5.967_17.peg, CUO_RS08465, WP_002308107.1